One subsystem of Gut microbiome atlas model msp_0110, a genome-scale metabolic model of Bilophila wadsworthia (metagenomic species pangenome msp_0110): 18 reactions.
The model file names no subsystems; reactions are grouped by the subsystem or pathway that their identifiers have in BiGG, VMH, KEGG or MetaCyc, so a group may be only a fragment of its pathway.

1. UDPglucose 4-epimerase, EC 5.1.3.2
   UDP-glucose <=> UDP-galactose  (cytosol)

2. UDP-D-galactopyranose furanomutase, EC 5.4.99.9
   UDP-galactose <=> UDP-D-galacto-1,4-furanose  (cytosol)

3. Galactosylglycerol galactohydrolase, EC 3.2.1.22
   H2O + Galactosylglycerol => Glycerol + Galactose  (cytosol)

4. 1-alpha-D-Galactosyl-myo-inositol galactohydrolase, EC 3.2.1.22
   H2O + Galactinol => Galactose + L-Inositol  (cytosol)

5. Epimelibiose galactohydrolase, EC 3.2.1.22
   H2O + Epimelibiose => Galactose + D-Mannose  (cytosol)

6. Melibiitol galactohydrolase, EC 3.2.1.22
   H2O + Melibiitol => Galactose + Sorbitol  (cytosol)

7. D-Galactonate hydro-lyase, EC 4.2.1.6
   D-Galactonate => H2O + 2-Dehydro-3-deoxy-D-galactonate  (cytosol)

8. ATP:D-tagatose-6-phosphate 1-phosphotransferase, EC 2.7.1.11, 2.7.1.144, 2.7.1.145, 2.7.1.56
   ATP + D-Tagatose 6-phosphate => ADP + D-Tagatose 1,6-biphosphate  (cytosol)

9. D-Tagatose 1,6-bisphosphate triosephosphate lyase, EC 4.1.2.40
   D-Tagatose 1,6-biphosphate <=> Glycerone-phosphate + Glyceraldehyde3-phosphate  (cytosol)

10. ITP:D-Tagatose 6-phosphate 1-phosphotransferase, EC 2.7.1.11
   ITP + D-Tagatose 6-phosphate <=> IDP + D-Tagatose 1,6-biphosphate  (cytosol)

11. CTP:D-Tagatose 6-phosphate 1-phosphotransferase, EC 2.7.1.11
   CTP + D-Tagatose 6-phosphate => CDP + D-Tagatose 1,6-biphosphate  (cytosol)

12. UTP:D-Tagatose 6-phosphate 1-phosphotransferase, EC 2.7.1.11
   UTP + D-Tagatose 6-phosphate => UDP + D-Tagatose 1,6-biphosphate  (cytosol)

13. a-galactosidase (stachyose), EC 3.2.1.22
   H2O + Stachyose => Galactose + Melitose  (cytosol)

14. Raffinose galactohydrolase, EC 3.2.1.22
   H2O + Melitose => Sucrose + Galactose  (cytosol)

15. alpha-D-Glucoside glucohydrolase, EC 3.2.1.20, 3.2.1.26, 3.2.1.48
   H2O + Sucrose => D-Glucose + D-Fructose  (cytosol)

16. rxn03838, EC 3.2.1.22
   H2O + Manninotriose => Galactose + Melibiose  (cytosol)

17. alpha-D-Glucoside glucohydrolase, EC 3.2.1.20, 3.2.1.22
   H2O + Melibiose => D-Glucose + Galactose  (cytosol)

18. Protein-N(pai)-phosphohistidine:sugar N(pai)-phosphotransferase, EC 2.7.1.69
   H+ + Dulcose + Protein N-pros-phosphohistidine => Galactitol 1-phosphate + Protein histidine  (cytosol)

Subsystem: Galactose metabolism